bg11-EX_photon_e:478.046-treatment_3h_34.5Context_Model (extrevaro/e-merlin): Oxidative Phosphorylation
Organism: an organism or community that the file does not name
12 reactions and 29 genes.
The model file names no subsystems; reactions are grouped by the subsystem or pathway that their identifiers have in BiGG, VMH, KEGG or MetaCyc, so a group may be only a fragment of its pathway.

1. Cytochrome oxidase bd (plastocianine-8  2 protons) (periplasm) (CYTBDpp_1)
   Plastoquinol + 0.5 O2 → Plastoquinone + H2O  (periplasm)
   Genes: SGL_RS05010 and SGL_RS05015

2. NAD transhydrogenase (NADTRHD), EC 1.6.1.1, 1.6.1.2, 1.6.1.3
   NADPH + NAD+ → NADP+ + NADH  (cytosol)
   Genes: SGL_RS06815 and SGL_RS06840

3. NADH dehydrogenase (ubiquinone-8 ) (NADH5)
   H+ + NADH + Ubiquinone-8 → NAD+ + Ubiquinol-8  (cytosol)
   Genes: SGL_RS02610 or SGL_RS08115 or SGL_RS08135 or SGL_RS17540

4. NADH dehydrogenase 2 (plastoquinone-8) (tilacoide) (NDH2_syn)
   H+ [cytosol] + NADH [cytosol] + Plastoquinone [thylakoid lumen] → NAD+ [cytosol] + Plastoquinol [thylakoid lumen]
   Genes: SGL_RS08115 or SGL_RS08135 or SGL_RS17540

5. Thioredoxin reductase (NADPH) (TRDR), EC 1.6.4.5, 1.8.1.9
   H+ + NADPH + Oxidized thioredoxin → NADP+ + Reduced thioredoxin  (cytosol)
   Genes: SGL_RS18325

6. Succinate dehydrogenase (tilacoild) (SUCDu_syn)
   Plastoquinone [thylakoid lumen] + Succinate [cytosol] → Fumarate [cytosol] + Plastoquinol [thylakoid lumen]
   Genes: SGL_RS06730 and SGL_RS08045 and SGL_RS15205

7. Polyphosphate kinase (PPK2)
   ATP C10H12N5O13P3 + Diphosphate ⇌ ADP C10H12N5O10P2 + Inorganic triphosphate  (cytosol)
   Genes: SGL_RS15845

8. Cytochrome c oxidase, synechocystis (2 protons periplasm) (CYO1b2pp_syn)
   4 H+ [cytosol] + 2 Plastocyanin(Cu+) [periplasm] + 0.5 O2 [periplasm] → 2 H+ [periplasm] + 2 Plastocyanin(Cu2+) [periplasm] + H2O [periplasm]
   Genes: (SGL_RS05540 and SGL_RS05545 and SGL_RS05550) or (SGL_RS05540 and SGL_RS05545 and SGL_RS09080) or (SGL_RS05540 and SGL_RS05550 and SGL_RS09075) or (SGL_RS05540 and SGL_RS09075 and SGL_RS09080) or (SGL_RS05545 and SGL_RS05550 and SGL_RS09865) or (SGL_RS05545 and SGL_RS09080 and SGL_RS09865) or (SGL_RS05550 and SGL_RS09075 and SGL_RS09865) or (SGL_RS09075 and SGL_RS09080 and SGL_RS09865)

9. Cytochrome c oxidase, synechocystis (2 protons) (CYO1bpp_syn)
   4 H+ [cytosol] + 2 Ferrocytochrome c6 [periplasm] + 0.5 O2 [periplasm] → 2 H+ [periplasm] + 2 Ferricytochrome c6 [periplasm] + H2O [periplasm]
   Genes: (SGL_RS05540 and SGL_RS05545 and SGL_RS05550) or (SGL_RS05540 and SGL_RS05545 and SGL_RS09080) or (SGL_RS05540 and SGL_RS05550 and SGL_RS09075) or (SGL_RS05540 and SGL_RS09075 and SGL_RS09080) or (SGL_RS05545 and SGL_RS05550 and SGL_RS09865) or (SGL_RS05545 and SGL_RS09080 and SGL_RS09865) or (SGL_RS05550 and SGL_RS09075 and SGL_RS09865) or (SGL_RS09075 and SGL_RS09080 and SGL_RS09865)

10. ATP synthase (four protons for one ATP) (periplasm) (ATPS4rpp_1)
   3 ADP C10H12N5O10P2 [cytosol] + 14 H+ [periplasm] + 3 Phosphate [cytosol] → 3 H2O [cytosol] + 3 ATP C10H12N5O13P3 [cytosol] + 11 H+ [cytosol]
   Genes: SGL_RS02670 and SGL_RS02675 and SGL_RS02680 and SGL_RS02685 and SGL_RS02690 and SGL_RS02695 and SGL_RS02700 and SGL_RS02705 and SGL_RS09705 and SGL_RS09710

11. ATP synthetase(u) (ATPSu)
   3 ADP C10H12N5O10P2 [cytosol] + 14 H+ [thylakoid lumen] + 3 Phosphate [cytosol] → 3 H2O [cytosol] + 3 ATP C10H12N5O13P3 [cytosol] + 11 H+ [cytosol]
   Genes: SGL_RS02670 and SGL_RS02675 and SGL_RS02680 and SGL_RS02685 and SGL_RS02690 and SGL_RS02695 and SGL_RS02700 and SGL_RS02705 and SGL_RS09705 and SGL_RS09710

12. Succinate dehydrogenase (irreversible) (SUCDi)
   Ubiquinone-8 + Succinate → Fumarate + Ubiquinol-8  (cytosol)
   Genes: SGL_RS06730 and SGL_RS08045 and SGL_RS15205